A KEGG organism pathway
Organism: Trichoderma atroviride (Eukaryotes > Fungi > Ascomycetes > Sordariomycetes) (part 2 of 2)
The steps and any description are KEGG's general ones. This genome's genes are matched to them by orthology.

Further reactions:
  D-Ribose 5-phosphate <=> 5-Phospho-alpha-D-ribose 1-diphosphate. ATP + D-Ribose 5-phosphate <=> AMP + 5-Phospho-alpha-D-ribose 1-diphosphate (R01049, EC 2.7.6.1). Catalysed by ribose-phosphate pyrophosphokinase: TrAtP1_001029 (25781093), TrAtP1_005838 (25781242), TrAtP1_003708 (25785454).
  L-Pipecolate <=> (S)-2,3,4,5-Tetrahydropyridine-2-carboxylate. L-Pipecolate + Oxygen <=> (S)-2,3,4,5-Tetrahydropyridine-2-carboxylate + Hydrogen peroxide (R02204, EC 1.5.3.7). Catalysed by sarcosine oxidase / L-pipecolate oxidase: TrAtP1_008797 (25774960).
  Hydrogen sulfide + O-Acetyl-L-serine <=> Acetate + L-Cysteine. O-Acetyl-L-serine + Hydrogen sulfide <=> L-Cysteine + Acetate (R00897, EC 2.5.1.47). Catalysed by cysteine synthase: TrAtP1_004566 (25775936), TrAtP1_006483 (25776212), TrAtP1_007250 (25784608); O-acetylhomoserine/O-acetylserine sulfhydrylase: TrAtP1_005603 (25777383), TrAtP1_005203 (25786586).
  L-Serine <=> 5,10-Methylenetetrahydromethanopterin. L-Serine + 5,6,7,8-Tetrahydromethanopterin <=> 5,10-Methylenetetrahydromethanopterin + Glycine + H2O (R09099, EC 2.1.2.1). Catalysed by glycine hydroxymethyltransferase: TrAtP1_008437, TrAtP1_001140.
  2-Phospho-D-glycerate <=> 3-Phospho-D-glycerate (R01518, EC 5.4.2.12). Catalysed by 2,3-bisphosphoglycerate-independent phosphoglycerate mutase: TrAtP1_008387 (25781659).
  alpha-D-Glucose 6-phosphate <=> beta-D-Fructose 6-phosphate (R02740, EC 5.3.1.9). Catalysed by glucose-6-phosphate isomerase: TrAtP1_013201.
  Phenylacetic acid <=> 2-Hydroxyphenylacetate. Phenylacetic acid + [Reduced NADPH---hemoprotein reductase] + Oxygen <=> 2-Hydroxyphenylacetate + [Oxidized NADPH---hemoprotein reductase] + H2O (R05487, EC 1.14.14.54). Catalysed by phenylacetate 2-hydroxylase: TrAtP1_010530 (25775318).
  Homogentisate <=> 4-Maleylacetoacetate. Homogentisate + Oxygen <=> 4-Maleylacetoacetate (R02519, EC 1.13.11.5). Catalysed by homogentisate 1,2-dioxygenase: TrAtP1_008515 (25781682), TrAtP1_005500 (25786300).
  4-Maleylacetoacetate <=> 4-Fumarylacetoacetate (R03181, EC 5.2.1.2). Catalysed by maleylacetoacetate isomerase: TrAtP1_010502 (25779556).
  3-Fumarylpyruvate <=> Fumarate + Pyruvate. 3-Fumarylpyruvate + H2O <=> Fumarate + Pyruvate (R01085, EC 3.7.1.5). Catalysed by acylpyruvate hydrolase: TrAtP1_004341 (25775449).
  Benzoate <=> 4-Hydroxybenzoate. Benzoate + [Reduced NADPH---hemoprotein reductase] + Oxygen <=> 4-Hydroxybenzoate + [Oxidized NADPH---hemoprotein reductase] + H2O (R01295, EC 1.14.14.92). Catalysed by benzoate 4-monooxygenase: TrAtP1_010387 (25784724).
  4-Hydroxybenzoate <=> Phenol. 4-Hydroxybenzoate <=> Phenol + CO2 (R01238, EC 4.1.1.61). Catalysed by flavin prenyltransferase: TrAtP1_013173 (25784320).
  Phenol <=> Catechol. Phenol + Oxygen + NADPH + H+ <=> Catechol + NADP+ + H2O (R00815, EC 1.14.13.7). Catalysed by phenol 2-monooxygenase (NADPH): TrAtP1_011971 (25782791), TrAtP1_008426 (25784096).
  Formate <=> CO2. Formate + NAD+ <=> H+ + CO2 + NADH (R00519, EC 1.17.1.9). Catalysed by formate dehydrogenase: TrAtP1_011368 (25782230).
  2,3-Dihydroxybenzoate <=> Catechol. 2,3-Dihydroxybenzoate <=> Catechol + CO2 (R00821, EC 4.1.1.46). Catalysed by 2,3-dihydroxybenzoate decarboxylase: TrAtP1_009112 (25777430), TrAtP1_006207 (25782345).
  S-(Hydroxymethyl)glutathione <=> S-Formylglutathione. S-(Hydroxymethyl)glutathione + NAD+ <=> S-Formylglutathione + NADH + H+ (R06983, EC 1.1.1.284). Catalysed by S-(hydroxymethyl)glutathione dehydrogenase / alcohol dehydrogenase: TrAtP1_003290 (25781498).
  S-Formylglutathione <=> Formate. S-Formylglutathione + H2O <=> Formate + Glutathione (R00527, EC 3.1.2.12). Catalysed by S-formylglutathione hydrolase: TrAtP1_004906 (25782181).
  5-Methyltetrahydrofolate <=> 5,10-Methylenetetrahydrofolate. 5-Methyltetrahydrofolate + NADP+ <=> 5,10-Methylenetetrahydrofolate + NADPH + H+ (R01224, EC 1.5.1.53). Catalysed by methylenetetrahydrofolate reductase (NADPH): TrAtP1_001274 (25783884), TrAtP1_011116 (25786594).
  3-Cresol <=> 2,3-Dihydroxytoluene. 3-Cresol + Oxygen + NADPH + H+ <=> 2,3-Dihydroxytoluene + NADP+ + H2O (R03566, EC 1.14.13.7). Catalysed by phenol 2-monooxygenase (NADPH): TrAtP1_011971, TrAtP1_008426.
  D-Gluconic acid <=> 6-Phospho-D-gluconate. ATP + D-Gluconic acid <=> ADP + 6-Phospho-D-gluconate (R01737, EC 2.7.1.12). Catalysed by gluconokinase: TrAtP1_007856 (25778752), TrAtP1_004961 (25780565).
  2-Dehydro-3-deoxy-D-gluconate <=> (4S)-4,6-Dihydroxy-2,5-dioxohexanoate. 2-Dehydro-3-deoxy-D-gluconate + NAD+ <=> (4S)-4,6-Dihydroxy-2,5-dioxohexanoate + NADH + H+ (R01542, EC 1.1.1.127). Catalysed by 2-dehydro-3-deoxy-D-gluconate 5-dehydrogenase: TrAtP1_002149 (25774943).
  Xanthine <=> Urate. Xanthine + NAD+ + H2O <=> Urate + NADH + H+ (R02103, EC 1.17.1.4). Catalysed by xanthine dehydrogenase/oxidase: TrAtP1_005564 (25775654).
  Urate <=> 5-Hydroxyisourate. Urate + Oxygen + H2O <=> 5-Hydroxyisourate + Hydrogen peroxide (R02106, EC 1.7.3.3). Catalysed by urate oxidase: TrAtP1_009464 (25775799).
  5-Hydroxyisourate <=> 5-Hydroxy-2-oxo-4-ureido-2,5-dihydro-1H-imidazole-5-carboxylate. 5-Hydroxyisourate + H2O <=> 5-Hydroxy-2-oxo-4-ureido-2,5-dihydro-1H-imidazole-5-carboxylate (R06601, EC 3.5.2.17). Catalysed by 5-hydroxyisourate hydrolase: TrAtP1_004767 (90959570).
  (S)-Allantoin <=> Allantoate. (S)-Allantoin + H2O <=> Allantoate (R02425, EC 3.5.2.5). Catalysed by allantoinase: TrAtP1_008739 (25781722).
  Allantoate <=> (S)-Ureidoglycolate + Urea. Allantoate + H2O <=> (S)-Ureidoglycolate + Urea (R02422, EC 3.5.3.4). Catalysed by allantoicase: TrAtP1_004129 (90959442).
  Urea <=> Cyanamide. Urea <=> Cyanamide + H2O (R00778, EC 4.2.1.69). Catalysed by cyanamide hydratase: TrAtP1_012087 (25784600), TrAtP1_009984 (25785232).
  Urea <=> HCO3- + Ammonia. Urea + 2 H2O <=> HCO3- + 2 Ammonia (R13420, EC 3.5.1.5). Catalysed by urease: TrAtP1_006337 (25786261).
  Ammonia <=> L-Glutamine. ATP + L-Glutamate + Ammonia <=> ADP + Orthophosphate + L-Glutamine (R00253, EC 6.3.1.2). Catalysed by glutamine synthetase: TrAtP1_012068 (25775015), TrAtP1_010367 (25781206).
  1,3,7-Trimethyluric acid <=> 3,6,8-Trimethylallantoin. 1,3,7-Trimethyluric acid + Oxygen + 2 H2O <=> 3,6,8-Trimethylallantoin + CO2 + Hydrogen peroxide (R07981, EC 1.7.3.3). Catalysed by urate oxidase: TrAtP1_009464.
  Acrylic acid <=> Acrylamide. Acrylic acid + Ammonia <=> Acrylamide + H2O (R05551, EC 3.5.1.4). Catalysed by amidase: TrAtP1_002798 (25775241), TrAtP1_009271 (25775809), TrAtP1_009394 (25776452), TrAtP1_009396 (25776971), TrAtP1_001936 (25778071), TrAtP1_003012 (25778499), TrAtP1_002333 (25778571), TrAtP1_011692 (25779219), TrAtP1_009618 (25779503), TrAtP1_002479 (25780348), TrAtP1_004408 (25780451), TrAtP1_012051 (25781191), TrAtP1_002256 (25781804), TrAtP1_010775 (25783052), TrAtP1_011754 (25783452), TrAtP1_012079 (25784629), TrAtP1_010204 (25784743), TrAtP1_012015 (25785562).
  Sulfate <=> Adenylyl sulfate. ADP + Sulfate <=> Orthophosphate + Adenylyl sulfate (R00530, EC 2.7.7.5). Catalysed by sulfate adenylyltransferase (ADP) / ATP adenylyltransferase: TrAtP1_004994 (90959625).
  3'-Phosphoadenylyl sulfate <=> Adenylyl sulfate. 3'-Phosphoadenylyl sulfate + H2O <=> Adenylyl sulfate + Orthophosphate (R00508, EC 3.1.3.7). Catalysed by 3'(2'), 5'-bisphosphate nucleotidase: TrAtP1_009256 (25780601), TrAtP1_004277 (25782855), TrAtP1_000978 (25785625).
  Sulfite <=> Sulfate. Sulfite + Oxygen + H2O <=> Sulfate + Hydrogen peroxide (R00533, EC 1.8.3.1). Catalysed by sulfite oxidase: TrAtP1_003133 (25775839), TrAtP1_006128 (25782924).
  O-Succinyl-L-homoserine + Hydrogen sulfide <=> L-Homocysteine + Succinate (R01288, EC 2.5.1.48). Catalysed by cystathionine gamma-synthase: TrAtP1_008043 (25775513), TrAtP1_006740 (25775712).
  Hydrogen sulfide <=> S-Sulfanylglutathione. Hydrogen sulfide + Glutathione + Quinone <=> S-Sulfanylglutathione + Hydroquinone (R11929, EC 1.8.5.8). Catalysed by eukaryotic sulfide quinone oxidoreductase: TrAtP1_005266 (25781334).
  Methanol <=> Formaldehyde. Methanol + Oxygen <=> Formaldehyde + Hydrogen peroxide (R00608, EC 1.1.3.13). Catalysed by alcohol oxidase: TrAtP1_012038 (25785560), TrAtP1_013229 (25786167).
  Thiosulfate <=> Sulfite. Thiosulfate + Cyanide ion <=> Sulfite + Thiocyanate (R01931, EC 2.8.1.1). Catalysed by thiosulfate/3-mercaptopyruvate sulfurtransferase: TrAtP1_006007 (90959841).
  D-Glucose 1-phosphate <=> UDP-glucose. UTP + D-Glucose 1-phosphate <=> Diphosphate + UDP-glucose (R00289, EC 2.7.7.9). Catalysed by UTP--glucose-1-phosphate uridylyltransferase: TrAtP1_000811 (25781062).
  UDP-glucose <=> UDP-glucuronate. UDP-glucose + H2O + 2 NAD+ <=> UDP-glucuronate + 2 NADH + 2 H+ (R00286, EC 1.1.1.22). Catalysed by UDPglucose 6-dehydrogenase: TrAtP1_003008 (25776121).
  O-Phospho-L-serine <=> L-Serine. O-Phospho-L-serine + H2O <=> L-Serine + Orthophosphate (R00582, EC 3.1.3.3). Catalysed by phosphoserine phosphatase: TrAtP1_012837 (25777870).
  (R)-Lactate <=> Pyruvate. (R)-Lactate + NAD+ <=> Pyruvate + NADH + H+ (R00704, EC 1.1.1.28). Catalysed by D-lactate dehydrogenase: TrAtP1_007466 (25780692).
  Ethanol <=> Acetaldehyde. Ethanol + NADP+ <=> Acetaldehyde + NADPH + H+ (R00746, EC 1.1.1.2). Catalysed by alcohol dehydrogenase (NADP+): TrAtP1_004949 (25775911), TrAtP1_000007 (25780017), TrAtP1_004999 (25782583), TrAtP1_005271 (25784514).
  Ethanol <=> Acetaldehyde. Ethanol + NAD+ <=> Acetaldehyde + NADH + H+ (R00754, EC 1.1.1.1). Catalysed by S-(hydroxymethyl)glutathione dehydrogenase / alcohol dehydrogenase: TrAtP1_003290; alcohol dehydrogenase, propanol-preferring: TrAtP1_003068 (25781471), TrAtP1_003731 (25781579), TrAtP1_005067 (25785342), TrAtP1_012074 (25785557).
  D-Fructose <=> D-Fructose 1-phosphate. ATP + D-Fructose <=> ADP + D-Fructose 1-phosphate (R00866, EC 2.7.1.3). Catalysed by ketohexokinase: TrAtP1_011147 (25779908).
  D-Fructose 1-phosphate <=> Glycerone phosphate. D-Fructose 1-phosphate <=> Glycerone phosphate + D-Glyceraldehyde (R02568, EC 4.1.2.13). Catalysed by fructose-bisphosphate aldolase, class II: TrAtP1_002971, TrAtP1_008837.
  alpha-D-Glucose <=> beta-D-Glucose (R01602, EC 5.1.3.3). Catalysed by aldose 1-epimerase: TrAtP1_008379 (25775202), TrAtP1_005724 (25776231).
  D-Glucono-1,5-lactone <=> D-Gluconic acid. D-Glucono-1,5-lactone + H2O <=> D-Gluconic acid (R01519, EC 3.1.1.17). Catalysed by gluconolactonase: TrAtP1_006279 (25779228).
  beta-D-Glucose <=> beta-D-Glucose 6-phosphate. ATP + beta-D-Glucose <=> ADP + beta-D-Glucose 6-phosphate (R01600, EC 2.7.1.1). Catalysed by hexokinase: TrAtP1_008775 (25778004), TrAtP1_012482 (25779136), TrAtP1_000777 (25781055).
  alpha-D-Glucose <=> alpha-D-Glucose 6-phosphate. ATP + alpha-D-Glucose <=> ADP + alpha-D-Glucose 6-phosphate (R01786, EC 2.7.1.1). Catalysed by hexokinase: TrAtP1_008775, TrAtP1_012482, TrAtP1_000777.
  D-Glucose 1-phosphate <=> alpha-D-Glucose 6-phosphate (R00959, EC 5.4.2.2). Catalysed by phosphoglucomutase: TrAtP1_004435 (25775444).
  Benzoyl phosphate <=> Benzoate. Benzoyl phosphate + H2O <=> Benzoate + Orthophosphate (R01421, EC 3.6.1.7). Catalysed by acylphosphatase: TrAtP1_004515 (25779016).
  Pyridoxine <=> Pyridoxal. Pyridoxine + NADP+ <=> Pyridoxal + NADPH + H+ (R01708, EC 1.1.1.65). Catalysed by pyridoxine 4-dehydrogenase: TrAtP1_004491 (25778632), TrAtP1_010690 (25780784), TrAtP1_010004 (25784656).
  Pyridoxamine <=> Pyridoxal. Pyridoxamine + H2O + Oxygen <=> Pyridoxal + Ammonia + Hydrogen peroxide (R01710, EC 1.4.3.5). Catalysed by pyridoxamine 5'-phosphate oxidase: TrAtP1_001360 (25775476).
  Pyridoxine <=> Pyridoxal. Pyridoxine + Oxygen <=> Pyridoxal + Hydrogen peroxide (R01711, EC 1.4.3.5). Catalysed by pyridoxamine 5'-phosphate oxidase: TrAtP1_001360.
  L-Homoserine <=> O-Phospho-L-homoserine. ATP + L-Homoserine <=> ADP + O-Phospho-L-homoserine (R01771, EC 2.7.1.39). Catalysed by homoserine kinase: TrAtP1_006896 (25775338).
  O-Phospho-L-homoserine <=> L-Threonine. O-Phospho-L-homoserine + H2O <=> L-Threonine + Orthophosphate (R01466, EC 4.2.3.1). Catalysed by threonine synthase: TrAtP1_006140 (25784433).
  L-Threonine <=> Glycine. L-Threonine <=> Glycine + Acetaldehyde (R00751, EC 4.1.2.48). Catalysed by threonine aldolase: TrAtP1_008393 (25778543), TrAtP1_012209 (25781170).
  L-Homoserine <=> L-Aspartate 4-semialdehyde. L-Homoserine + NAD+ <=> L-Aspartate 4-semialdehyde + NADH + H+ (R01773, EC 1.1.1.3). Catalysed by homoserine dehydrogenase: TrAtP1_001010 (25781091).
  L-Homoserine <=> L-Aspartate 4-semialdehyde. L-Homoserine + NADP+ <=> L-Aspartate 4-semialdehyde + NADPH + H+ (R01775, EC 1.1.1.3). Catalysed by homoserine dehydrogenase: TrAtP1_001010.
  L-Homoserine <=> O-Succinyl-L-homoserine. Succinyl-CoA + L-Homoserine <=> CoA + O-Succinyl-L-homoserine (R01777, EC 2.3.1.46). Catalysed by homoserine O-acetyltransferase/O-succinyltransferase: TrAtP1_013039 (25781405), TrAtP1_005205 (90959667).
  Pectin <=> Pectate. Pectin + n H2O <=> n Methanol + Pectate (R02362, EC 3.1.1.11). Catalysed by pectinesterase: TrAtP1_006278 (25784423).
  Pectate <=> Digalacturonate. Pectate + H2O <=> Digalacturonate + Pectate (R02360, EC 3.2.1.15). Catalysed by polygalacturonase: TrAtP1_011916 (25779965), TrAtP1_009978 (25785767).
  Digalacturonate <=> D-Galacturonate. Digalacturonate + H2O <=> 2 D-Galacturonate (R07413, EC 3.2.1.67). Catalysed by galacturan 1,4-alpha-galacturonidase: TrAtP1_002682 (25785265), TrAtP1_009109 (25786080).
  L-Rhamnofuranose <=> L-Rhamnono-1,4-lactone. L-Rhamnofuranose + NAD+ <=> L-Rhamnono-1,4-lactone + NADH + H+ (R03942, EC 1.1.1.173). Catalysed by L-rhamnose 1-dehydrogenase: TrAtP1_001151 (25775150).
  L-Rhamnono-1,4-lactone <=> L-Rhamnonate. L-Rhamnono-1,4-lactone + H2O <=> L-Rhamnonate (R03772, EC 3.1.1.65). Catalysed by L-rhamnono-1,4-lactonase: TrAtP1_003162 (25781481).
  L-Rhamnonate <=> 2-Dehydro-3-deoxy-L-rhamnonate. L-Rhamnonate <=> 2-Dehydro-3-deoxy-L-rhamnonate + H2O (R03774, EC 4.2.1.90). Catalysed by L-rhamnonate dehydratase: TrAtP1_001152 (25783997).
  2-Dehydro-3-deoxy-L-rhamnonate <=> (S)-Lactaldehyde. 2-Dehydro-3-deoxy-L-rhamnonate <=> (S)-Lactaldehyde + Pyruvate (R02261, EC 4.1.2.53). Catalysed by 2-keto-3-deoxy-L-rhamnonate aldolase: TrAtP1_012354 (25775784).
  Cyclohexanone <=> epsilon-Caprolactone. Cyclohexanone + Oxygen + NADPH + H+ <=> epsilon-Caprolactone + NADP+ + H2O (R02231, EC 1.14.13.22). Catalysed by cyclohexanone monooxygenase: TrAtP1_002380 (25775502), TrAtP1_010515 (25776279), TrAtP1_005079 (25778655), TrAtP1_008135 (25779180), TrAtP1_007204 (25780666), TrAtP1_009393 (25785137), TrAtP1_013292 (25786157).
  epsilon-Caprolactone <=> 6-Hydroxyhexanoic acid. epsilon-Caprolactone + H2O <=> 6-Hydroxyhexanoic acid (R03751, EC 3.1.1.17). Catalysed by gluconolactonase: TrAtP1_006279.
  6-Hydroxyhexanoic acid <=> Adipate semialdehyde. 6-Hydroxyhexanoic acid + NADP+ <=> Adipate semialdehyde + NADPH + H+ (R05231, EC 1.1.1.2). Catalysed by alcohol dehydrogenase (NADP+): TrAtP1_004949, TrAtP1_000007, TrAtP1_004999, TrAtP1_005271.
  4-Nitrophenyl phosphate <=> 4-Nitrophenol. 4-Nitrophenyl phosphate + H2O <=> 4-Nitrophenol + Orthophosphate (R03024, EC 3.1.3.41). Catalysed by 4-nitrophenyl phosphatase: TrAtP1_004708 (25775925).
  2-Hydroxycyclohexan-1-one <=> 1-Oxa-2-oxo-3-hydroxycycloheptane. NADPH + 2-Hydroxycyclohexan-1-one + H+ + Oxygen <=> NADP+ + 1-Oxa-2-oxo-3-hydroxycycloheptane + H2O (R06622, EC 1.14.13.22). Catalysed by cyclohexanone monooxygenase: TrAtP1_002380, TrAtP1_010515, TrAtP1_005079, TrAtP1_008135, TrAtP1_007204, TrAtP1_009393, TrAtP1_013292.
  3-Carboxy-2,5-dihydro-5-oxofuran-2-acetate <=> 3-Carboxy-cis,cis-muconate (R03308, EC 5.5.1.5). Catalysed by carboxy-cis,cis-muconate cyclase: TrAtP1_000940 (25785626).
  D-Allose 6-phosphate <=> D-Allulose 6-phosphate (R09030, EC 5.3.1.6). Catalysed by ribose 5-phosphate isomerase B: TrAtP1_003043.
  3-Hydroxy-3-(4-methylpent-3-en-1-yl)glutaryl-CoA <=> 7-Methyl-3-oxo-6-octenoyl-CoA. 3-Hydroxy-3-(4-methylpent-3-en-1-yl)glutaryl-CoA <=> 7-Methyl-3-oxo-6-octenoyl-CoA + Acetate (R08090, EC 4.1.3.4). Catalysed by hydroxymethylglutaryl-CoA lyase: TrAtP1_005728 (25785531).
  3-Hydroxy-5-methylhex-4-enoyl-CoA <=> 5-Methyl-3-oxo-4-hexenoyl-CoA. 3-Hydroxy-5-methylhex-4-enoyl-CoA + NAD+ <=> 5-Methyl-3-oxo-4-hexenoyl-CoA + NADH + H+ (R08094, EC 1.1.1.35). Catalysed by 3-hydroxyacyl-CoA dehydrogenase: TrAtP1_005426.
  O-Phospho-L-serine <=> 3-Phosphonooxypyruvate. O-Phospho-L-serine + 2-Oxoglutarate <=> 3-Phosphonooxypyruvate + L-Glutamate (R04173, EC 2.6.1.52). Catalysed by phosphoserine aminotransferase: TrAtP1_011448 (25775894).
  Protoanemonin <=> cis-Acetylacrylate. Protoanemonin + H2O <=> cis-Acetylacrylate (R05510, EC 3.1.1.45). Catalysed by carboxymethylenebutenolidase: TrAtP1_010125 (25775673), TrAtP1_011642 (25777003).
  cis-4-Carboxymethylenebut-2-en-4-olide <=> 2-Maleylacetate. cis-4-Carboxymethylenebut-2-en-4-olide + H2O <=> 2-Maleylacetate (R03893, EC 3.1.1.45). Catalysed by carboxymethylenebutenolidase: TrAtP1_010125, TrAtP1_011642.
  Parathion <=> Paraoxon. Parathion + [Reduced NADPH---hemoprotein reductase] + Oxygen <=> Paraoxon + [Oxidized NADPH---hemoprotein reductase] + Sulfur + H2O (R05259, EC 1.14.14.1). Catalysed by cytochrome P450 / NADPH-cytochrome P450 reductase: TrAtP1_000080 (25784917), TrAtP1_001073 (25786439).
  Chloroacetaldehyde <=> Chloroacetic acid. Chloroacetaldehyde + NAD+ + H2O <=> Chloroacetic acid + NADH + H+ (R05286, EC 1.2.1.3). Catalysed by aldehyde dehydrogenase (NAD+): TrAtP1_012050, TrAtP1_010527, TrAtP1_005700, TrAtP1_004868, TrAtP1_000002, TrAtP1_005221.
  Chloroacetic acid <=> Glycolate. Chloroacetic acid + H2O <=> Glycolate + Hydrochloric acid (R05287, EC 3.8.1.2). Catalysed by 2-haloacid dehalogenase: TrAtP1_008396 (25778544), TrAtP1_006770 (25780569).
  trans-3-Chloro-2-propene-1-ol <=> trans-3-Chloroallyl aldehyde. trans-3-Chloro-2-propene-1-ol + NAD+ <=> trans-3-Chloroallyl aldehyde + NADH + H+ (R05233, EC 1.1.1.1). Catalysed by S-(hydroxymethyl)glutathione dehydrogenase / alcohol dehydrogenase: TrAtP1_003290; alcohol dehydrogenase, propanol-preferring: TrAtP1_003068, TrAtP1_003731, TrAtP1_005067, TrAtP1_012074.
  trans-3-Chloroallyl aldehyde <=> trans-3-Chloroacrylic acid. trans-3-Chloroallyl aldehyde + H2O <=> trans-3-Chloroacrylic acid + 2 H+ (R05237, EC 1.2.1.3). Catalysed by aldehyde dehydrogenase (NAD+): TrAtP1_012050, TrAtP1_010527, TrAtP1_005700, TrAtP1_004868, TrAtP1_000002, TrAtP1_005221.
  cis-3-Chloro-2-propene-1-ol <=> cis-3-Chloroallyl aldehyde. cis-3-Chloro-2-propene-1-ol + NAD+ <=> cis-3-Chloroallyl aldehyde + NADH + H+ (R05234, EC 1.1.1.1). Catalysed by S-(hydroxymethyl)glutathione dehydrogenase / alcohol dehydrogenase: TrAtP1_003290; alcohol dehydrogenase, propanol-preferring: TrAtP1_003068, TrAtP1_003731, TrAtP1_005067, TrAtP1_012074.
  cis-3-Chloroallyl aldehyde <=> cis-3-Chloroacrylic acid. cis-3-Chloroallyl aldehyde + H2O <=> cis-3-Chloroacrylic acid + 2 H+ (R05238, EC 1.2.1.3). Catalysed by aldehyde dehydrogenase (NAD+): TrAtP1_012050, TrAtP1_010527, TrAtP1_005700, TrAtP1_004868, TrAtP1_000002, TrAtP1_005221.
  2,4-Dichlorophenoxyacetate <=> 2,4-Dichlorophenol. 2,4-Dichlorophenoxyacetate + 2-Oxoglutarate + Oxygen <=> 2,4-Dichlorophenol + Glyoxylate + Succinate + CO2 (R05419, EC 1.14.11.-). Catalysed by 2,4-dichlorophenoxyacetate dioxygenase: TrAtP1_010605 (25779968).
  4-Chlorophenoxyacetate <=> 4-Chlorophenol. 4-Chlorophenoxyacetate + 2-Oxoglutarate + Oxygen <=> 4-Chlorophenol + Glyoxylate + Succinate + CO2 (R05493, EC 1.14.11.-). Catalysed by 2,4-dichlorophenoxyacetate dioxygenase: TrAtP1_010605.
  4-Chlorocatechol <=> 3-Chloro-cis,cis-muconate. 4-Chlorocatechol + Oxygen <=> 3-Chloro-cis,cis-muconate (R04258, EC 1.13.11.1). Catalysed by catechol 1,2-dioxygenase: TrAtP1_000941, TrAtP1_006210.
  cis-2-Chloro-4-carboxymethylenebut-2-en-1,4-olide <=> 2-Chloromaleylacetate. cis-2-Chloro-4-carboxymethylenebut-2-en-1,4-olide + H2O <=> 2-Chloromaleylacetate (R05511, EC 3.1.1.45). Catalysed by carboxymethylenebutenolidase: TrAtP1_010125, TrAtP1_011642.
  trans-4-Carboxymethylenebut-2-en-4-olide <=> 2-Maleylacetate. trans-4-Carboxymethylenebut-2-en-4-olide + H2O <=> 2-Maleylacetate (R06838, EC 3.1.1.45). Catalysed by carboxymethylenebutenolidase: TrAtP1_010125, TrAtP1_011642.
  2,5-Dichloro-carboxymethylenebut-2-en-4-olide <=> 2,5-Dichloro-4-oxohex-2-enedioate. 2,5-Dichloro-carboxymethylenebut-2-en-4-olide + H2O <=> 2,5-Dichloro-4-oxohex-2-enedioate (R06835, EC 3.1.1.45). Catalysed by carboxymethylenebutenolidase: TrAtP1_010125, TrAtP1_011642.
  1-Hydroxymethylnaphthalene <=> 1-Naphthaldehyde. 1-Hydroxymethylnaphthalene + NAD+ <=> 1-Naphthaldehyde + NADH + H+ (R06917, EC 1.1.1.1). Catalysed by S-(hydroxymethyl)glutathione dehydrogenase / alcohol dehydrogenase: TrAtP1_003290; alcohol dehydrogenase, propanol-preferring: TrAtP1_003068, TrAtP1_003731, TrAtP1_005067, TrAtP1_012074.
  (2-Naphthyl)methanol <=> 2-Naphthaldehyde. (2-Naphthyl)methanol + NAD+ <=> 2-Naphthaldehyde + NADH + H+ (R06927, EC 1.1.1.1). Catalysed by S-(hydroxymethyl)glutathione dehydrogenase / alcohol dehydrogenase: TrAtP1_003290; alcohol dehydrogenase, propanol-preferring: TrAtP1_003068, TrAtP1_003731, TrAtP1_005067, TrAtP1_012074.
  2-Phenylacetamide <=> Phenylacetic acid. 2-Phenylacetamide + H2O <=> Phenylacetic acid + Ammonia (R02540, EC 3.5.1.4). Catalysed by amidase: TrAtP1_002798, TrAtP1_009271, TrAtP1_009394, TrAtP1_009396, TrAtP1_001936, TrAtP1_003012, TrAtP1_002333, TrAtP1_011692, TrAtP1_009618, TrAtP1_002479, TrAtP1_004408, TrAtP1_012051, TrAtP1_002256, TrAtP1_010775, TrAtP1_011754, TrAtP1_012079, TrAtP1_010204, TrAtP1_012015.
  Phenylacetonitrile <=> Phenylacetic acid. Phenylacetonitrile + 2 H2O <=> Phenylacetic acid + Ammonia (R07855, EC 3.5.5.1). Catalysed by nitrilase: TrAtP1_009312 (25780606), TrAtP1_011739 (25782869), TrAtP1_002576 (25783973), TrAtP1_012113 (25784598), TrAtP1_010507 (25784645), TrAtP1_010350 (25784714), TrAtP1_012114 (25786328).
  Benzonitrile <=> Benzoate. Benzonitrile + 2 H2O <=> Benzoate + Ammonia (R05591, EC 3.5.5.1). Catalysed by nitrilase: TrAtP1_009312, TrAtP1_011739, TrAtP1_002576, TrAtP1_012113, TrAtP1_010507, TrAtP1_010350, TrAtP1_012114.
  Benzamide <=> Benzoate. Benzamide + H2O <=> Benzoate + Ammonia (R05590, EC 3.5.1.4). Catalysed by amidase: TrAtP1_002798, TrAtP1_009271, TrAtP1_009394, TrAtP1_009396, TrAtP1_001936, TrAtP1_003012, TrAtP1_002333, TrAtP1_011692, TrAtP1_009618, TrAtP1_002479, TrAtP1_004408, TrAtP1_012051, TrAtP1_002256, TrAtP1_010775, TrAtP1_011754, TrAtP1_012079, TrAtP1_010204, TrAtP1_012015.
  3-Fluorocatechol <=> 2-Fluoro-cis,cis-muconate. 3-Fluorocatechol + Oxygen <=> 2-Fluoro-cis,cis-muconate (R08114, EC 1.13.11.1). Catalysed by catechol 1,2-dioxygenase: TrAtP1_000941, TrAtP1_006210.
  5-Fluoromuconolactone <=> 2-Maleylacetate. 5-Fluoromuconolactone + H2O <=> 2-Maleylacetate + Hydrofluoric acid (R08120, EC 3.1.1.45). Catalysed by carboxymethylenebutenolidase: TrAtP1_010125, TrAtP1_011642.
  4-Fluorocatechol <=> 3-Fluoro-cis,cis-muconate. 4-Fluorocatechol + Oxygen <=> 3-Fluoro-cis,cis-muconate (R08115, EC 1.13.11.1). Catalysed by catechol 1,2-dioxygenase: TrAtP1_000941, TrAtP1_006210.
  4-Fluoromuconolactone <=> 2-Maleylacetate. 4-Fluoromuconolactone + H2O <=> 2-Maleylacetate + Hydrofluoric acid (R08121, EC 3.1.1.45). Catalysed by carboxymethylenebutenolidase: TrAtP1_010125, TrAtP1_011642.
  Tetrachlorocatechol <=> Tetrachloro-cis,cis-muconate. Tetrachlorocatechol + Oxygen <=> Tetrachloro-cis,cis-muconate (R09134, EC 1.13.11.1). Catalysed by catechol 1,2-dioxygenase: TrAtP1_000941, TrAtP1_006210.
  2,3,5-Trichlorodienelactone <=> 2,3,5-Trichloromaleylacetate. 2,3,5-Trichlorodienelactone + H2O <=> 2,3,5-Trichloromaleylacetate (R09136, EC 3.1.1.45). Catalysed by carboxymethylenebutenolidase: TrAtP1_010125, TrAtP1_011642.
  3-Chloro-2-methyldienelactone <=> 3-Chloro-2-methylmaleylacetate. 3-Chloro-2-methyldienelactone + H2O <=> 3-Chloro-2-methylmaleylacetate (R09220, EC 3.1.1.45). Catalysed by carboxymethylenebutenolidase: TrAtP1_010125, TrAtP1_011642.
  2-Chloro-5-methyl-cis-dienelactone <=> 2-Chloro-5-methylmaleylacetate. 2-Chloro-5-methyl-cis-dienelactone + H2O <=> 2-Chloro-5-methylmaleylacetate (R09222, EC 3.1.1.45). Catalysed by carboxymethylenebutenolidase: TrAtP1_010125, TrAtP1_011642.
  L-Rhamnose <=> L-Rhamnono-1,4-lactone. L-Rhamnose + NADP+ <=> L-Rhamnono-1,4-lactone + NADPH + H+ (R10788, EC 1.1.1.377, 1.1.1.378). Catalysed by L-rhamnose 1-dehydrogenase: TrAtP1_001151.
  L-Rhamnose <=> L-Rhamnono-1,4-lactone. L-Rhamnose + NAD+ <=> L-Rhamnono-1,4-lactone + NADH + H+ (R10995, EC 1.1.1.378). Catalysed by L-rhamnose 1-dehydrogenase: TrAtP1_001151.
  Guanidine <=> Carboxyguanidine. ATP + Guanidine + HCO3- <=> ADP + Orthophosphate + Carboxyguanidine (R13626, EC 6.3.4.26). Catalysed by urea/guanidine carboxylase: TrAtP1_004585 (25783783).

Other genes on the map:
  TrAtP1_011179 (25785097): (RefSeq) uncharacterized protein [K01796; EC 5.1.99.4]

This pathway is Microbial metabolism in diverse environments - Trichoderma atroviride.
KEGG pathway tatv01120

Modules complete in this genome:
  Formaldehyde assimilation, xylulose monophosphate pathway (M00344)
  Pentose phosphate pathway (Pentose phosphate cycle) (M00004)
  Pentose phosphate pathway, oxidative phase, glucose-6P => ribulose-5P (M00006)
  Pentose phosphate pathway, non-oxidative phase, fructose-6P => ribose-5P (M00007)
  Assimilatory sulfate reduction, sulfate => H2S (M00176)
  Galacturonate degradation, fungi, galacturonate => glycerol (M00630)
  Assimilatory nitrate reduction, nitrate => ammonia (M00531)
